# Thiamine metabolism - Burkholderia pseudomallei 1026b
KEGG pathway bpz00730
Organism: Burkholderia pseudomallei 1026b (Prokaryotes > Bacteria > Betaproteobacteria > Burkholderia)
Derived from the reference map by orthology, which does not show that the pathway is active here.
Only part of this genome's gene assignments is listed here.
Class: Metabolism > Metabolism of cofactors and vitamins

[Thiamine salvage pathway, HMP/HET => TMP (module M00899, complete in this genome)]
1. 5-(2-Hydroxyethyl)-4-methylthiazole => 4-Methyl-5-(2-phosphooxyethyl)thiazole. ATP + 5-(2-Hydroxyethyl)-4-methylthiazole <=> ADP + 4-Methyl-5-(2-phosphooxyethyl)thiazole (R04448, EC 2.7.1.50). Catalysed by hydroxyethylthiazole kinase: BP1026B_II1199.
2. New starting compound: 4-Amino-5-hydroxymethyl-2-methylpyrimidine => 4-Amino-2-methyl-5-(phosphooxymethyl)pyrimidine. ATP + 4-Amino-5-hydroxymethyl-2-methylpyrimidine <=> ADP + 4-Amino-2-methyl-5-(phosphooxymethyl)pyrimidine (R03471, EC 2.7.1.49). Catalysed by hydroxymethylpyrimidine/phosphomethylpyrimidine kinase: BP1026B_I0623, thiD (BP1026B_I1215), BP1026B_II1164.
3. 4-Amino-2-methyl-5-(phosphooxymethyl)pyrimidine => 4-Amino-5-hydroxymethyl-2-methylpyrimidine diphosphate. ATP + 4-Amino-2-methyl-5-(phosphooxymethyl)pyrimidine <=> ADP + 4-Amino-5-hydroxymethyl-2-methylpyrimidine diphosphate (R04509, EC 2.7.4.7). Catalysed by hydroxymethylpyrimidine/phosphomethylpyrimidine kinase: BP1026B_I0623, thiD, BP1026B_II1164.
4. 4-Amino-5-hydroxymethyl-2-methylpyrimidine diphosphate + 4-Methyl-5-(2-phosphooxyethyl)thiazole => Thiamin monophosphate. 4-Amino-5-hydroxymethyl-2-methylpyrimidine diphosphate + 4-Methyl-5-(2-phosphooxyethyl)thiazole <=> Diphosphate + Thiamin monophosphate (R03223, EC 2.5.1.3). Catalysed by thiamine-phosphate pyrophosphorylase: thiE (BP1026B_I3380), BP1026B_II1926.

[Thiamine biosynthesis, prokaryotes, AIR (+ DXP/glycine) => TMP/TPP (module M00895, partly present)]
1. Sulfur-carrier protein => Adenylyl-[sulfur-carrier protein]. Reaction R07459.
2. Adenylyl-[sulfur-carrier protein] => Thiocarboxy-[sulfur-carrier protein]. Reaction R07461.
3. New starting compound: Glycine => Iminoglycine. Glycine + Oxygen <=> Iminoglycine + Hydrogen peroxide (R07463, EC 1.4.3.19). Catalysed by glycine oxidase: thiO (BP1026B_I3383).
4. 1-Deoxy-D-xylulose 5-phosphate + Iminoglycine + Thiocarboxy-[sulfur-carrier protein] => 2-[(2R,5Z)-2-Carboxy-4-methylthiazol-5(2H)-ylidene]ethyl phosphate. 1-Deoxy-D-xylulose 5-phosphate + Iminoglycine + Thiocarboxy-[sulfur-carrier protein] <=> 2-[(2R,5Z)-2-Carboxy-4-methylthiazol-5(2H)-ylidene]ethyl phosphate + Sulfur-carrier protein + 2 H2O (R10247, EC 2.8.1.10). Catalysed by thiazole synthase: thiG (BP1026B_I3381).
5. 2-[(2R,5Z)-2-Carboxy-4-methylthiazol-5(2H)-ylidene]ethyl phosphate => 2-(2-Carboxy-4-methylthiazol-5-yl)ethyl phosphate. Reaction R09977.
6. New starting compound: Aminoimidazole ribotide => 4-Amino-2-methyl-5-(phosphooxymethyl)pyrimidine. Aminoimidazole ribotide + S-Adenosyl-L-methionine <=> 4-Amino-2-methyl-5-(phosphooxymethyl)pyrimidine + 5'-Deoxyadenosine + L-Methionine + Formate + CO (R03472, EC 4.1.99.17). Catalysed by phosphomethylpyrimidine synthase: thiC (BP1026B_I2256).
7. 4-Amino-2-methyl-5-(phosphooxymethyl)pyrimidine => 4-Amino-5-hydroxymethyl-2-methylpyrimidine diphosphate. Reaction R04509 (BP1026B_I0623, thiD, BP1026B_II1164), as in step 3 of module M00899.
8. 4-Amino-5-hydroxymethyl-2-methylpyrimidine diphosphate + 2-(2-Carboxy-4-methylthiazol-5-yl)ethyl phosphate => Thiamin monophosphate. 4-Amino-5-hydroxymethyl-2-methylpyrimidine diphosphate + 2-(2-Carboxy-4-methylthiazol-5-yl)ethyl phosphate <=> Thiamin monophosphate + Diphosphate + CO2 (R10712, EC 2.5.1.3). Catalysed by thiamine-phosphate pyrophosphorylase: thiE, BP1026B_II1926.
9. Thiamin monophosphate => Thiamin diphosphate. ATP + Thiamin monophosphate <=> ADP + Thiamin diphosphate (R00617, EC 2.7.4.16). Catalysed by thiamine-monophosphate kinase: BP1026B_I0349.

[Further reactions]
- Thiamin monophosphate => Thiamine. Thiamin monophosphate + H2O <=> Thiamine + Orthophosphate (R02135, EC 3.1.3.1, 3.1.3.100). Catalysed by alkaline phosphatase: BP1026B_I3145, BP1026B_I3146; ribosome biogenesis GTPase / thiamine phosphate phosphatase: BP1026B_I0828.
- Thiamin diphosphate => Thiamin monophosphate. Thiamin diphosphate + H2O <=> Thiamin monophosphate + Orthophosphate (R00615, EC 3.6.1.-). Catalysed by ribosome biogenesis GTPase / thiamine phosphate phosphatase: BP1026B_I0828.
- Thiamin diphosphate => Thiamin triphosphate. Thiamin diphosphate + ADP <=> Thiamin triphosphate + AMP (R11319, EC 2.7.4.3). Catalysed by adenylate kinase: adk (BP1026B_I2672).
- Thiamine => 5-(2-Hydroxyethyl)-4-methylthiazole. Thiamine + Pyridine <=> Heteropyrithiamine + 5-(2-Hydroxyethyl)-4-methylthiazole (R02863, EC 2.5.1.2). Catalysed by thiamine pyridinylase: BP1026B_II1163.
- D-Glyceraldehyde 3-phosphate + Pyruvate => 1-Deoxy-D-xylulose 5-phosphate. Pyruvate + D-Glyceraldehyde 3-phosphate <=> 1-Deoxy-D-xylulose 5-phosphate + CO2 (R05636, EC 2.2.1.7). Catalysed by 1-deoxy-D-xylulose-5-phosphate synthase: dxs (BP1026B_II1889).
- [Enzyme]-cysteine + L-Cysteine => [Enzyme]-S-sulfanylcysteine. [Enzyme]-cysteine + L-Cysteine <=> [Enzyme]-S-sulfanylcysteine + L-Alanine (R07460, EC 2.8.1.7). Catalysed by cysteine desulfurase: iscS (BP1026B_I1041), BP1026B_II2283.

[Modules complete in this genome]
- Thiamine salvage pathway, HMP/HET => TMP (M00899)
